Cardiolipin Biosynthesis CL(15:0/i-15:0/a-17:0/i-22:0) (SMP0222999)

Organism: Homo sapiens
Category: Metabolic

Summary:
Cardiolipin (CL) is an important component of the inner mitochondrial membrane where it constitutes about 20% of the total lipid composition. It is essential for the optimal function of numerous enzymes that are involved in mitochondrial energy metabolism (Wikipedia). Cardiolipin biosynthesis occurs mainly in the mitochondria, but there also exists an alternative synthesis route for CDP-diacylglycerol that takes place in the endoplasmic reticulum. This second route may supplement this pathway. All membrane-localized enzymes are coloured dark green in the image. First, dihydroxyacetone phosphate (or glycerone phosphate) from glycolysis is used by the cytosolic enzyme glycerol-3-phosphate dehydrogenase [NAD(+)] to synthesize sn-glycerol 3-phosphate. Second, the mitochondrial outer membrane enzyme glycerol-3-phosphate acyltransferase esterifies an acyl-group to the sn-1 position of sn-glycerol 3-phosphate to form 1-acyl-sn-glycerol 3-phosphate (lysophosphatidic acid or LPA). Third, the enzyme 1-acyl-sn-glycerol-3-phosphate acyltransferase converts LPA into phosphatidic acid (PA or 1,2-diacyl-sn-glycerol 3-phosphate) by esterifying an acyl-group to the sn-2 position of the glycerol backbone. PA is then transferred to the inner mitochondrial membrane to continue cardiolipin synthesis. Fourth, magnesium-dependent phosphatidate cytidylyltransferase catalyzes the conversion of PA into CDP-diacylglycerol. Fifth, CDP-diacylglycerol--glycerol-3-phosphate 3-phosphatidyltransferase synthesizes phosphatidylglycerophosphate (PGP). Sixth, phosphatidylglycerophosphatase and protein-tyrosine phosphatase dephosphorylates PGP to form phosphatidylglycerol (PG). Last, cardiolipin synthase catalyzes the synthesis of cardiolipin by transferring a phosphatidyl group from a second CDP-diacylglycerol to PG. It requires a divalent metal cation cofactor.

Reactions among these elements:
1. Dihydroxyacetone phosphate + NADH => Glycerol 3-phosphate + NAD; enzyme: Glycerol-3-phosphate dehydrogenase [NAD(+)], cytoplasmic (GPD1)
2. CDP-DG(15:0/15:0) + Glycerol 3-phosphate => PGP(15:0/15:0) + Cytidine monophosphate; enzyme: CDP-diacylglycerol--glycerol-3-phosphate 3-phosphatidyltransferase, mitochondrial

Proteins:
Glycerol-3-phosphate dehydrogenase [NAD(+)], cytoplasmic (GPD1, P21695); 1-Acyl-sn-glycerol-3-phosphate acyltransferase epsilon (AGPAT5, Q9NUQ2); Phosphatidate cytidylyltransferase 2 (CDS2, O95674); CDP-diacylglycerol--glycerol-3-phosphate 3-phosphatidyltransferase, mitochondrial (PGS1, Q32NB8); Phosphatidylglycerophosphatase and protein-tyrosine phosphatase 1 (PTPMT1, Q8WUK0); Cardiolipin synthase (CRLS1, Q9UJA2); Glycerol-3-phosphate acyltransferase

Genes in the diagram:
GPAM

Metabolites:
CDP-DG(15:0/15:0); Coenzyme A; Cytidine monophosphate; Cytidine triphosphate; Dihydroxyacetone phosphate; Glycerol 3-phosphate; Hydrogen Ion; LysoPA(15:0/0:0); NAD; NADH; Oleoyl-CoA; PA(15:0/15:0); PG(16:0/16:0); PGP(15:0/15:0); Phosphate; Pyrophosphate; Tetradecanoyl-CoA ; Water

References:
PMID 16678169, PMID 21173190, PMID 22409430, PMID 18238778, PMID 16460752, PMID 24549054, PMID 7772607, PMID 14702039, PMID 17974005